Pentose and glucuronate interconversions in Limosilactobacillus reuteri
Subsystem of Lactobacillus reuteri strain 107j (Tjmoutinho/Lactobacillus), a genome-scale metabolic model of Limosilactobacillus reuteri. It holds 10 reactions and 15 genes.
The model file names no subsystems; reactions are grouped by the subsystem or pathway that their identifiers have in BiGG, VMH, KEGG or MetaCyc, so a group may be only a fragment of its pathway.

reaction | equation | compartment | EC | gene rule | PMID
ATP:D-ribulose 5-phosphotransferase | ATP + D-Ribulose <-> ADP + H+ + D-Ribulose5-phosphate | cytosol | 2.7.1.16, 2.7.1.47 | 1598_._332_._peg_._2005 or 1598_._332_._peg_._663 | -
D-xylose aldose-ketose-isomerase | Xylose <-> D-Lyxulose | cytosol | 5.3.1.5 | 1598_._332_._peg_._2405 or 1598_._332_._peg_._1652 | -
ATP:D-xylulose 5-phosphotransferase | ATP + D-Lyxulose <-> ADP + H+ + D-Xylulose5-phosphate | cytosol | 2.7.1.17 | 1598_._332_._peg_._2404 | -
L-ribulose-5-phosphate 4-epimerase | L-ribulose-5-phosphate <-> D-Xylulose5-phosphate | cytosol | 5.1.3.4 | 1598_._332_._peg_._2006 | -
UTP:alpha-D-glucose-1-phosphate uridylyltransferase | UTP + Glucose-1-phosphate <-> PPi + UDP-glucose | cytosol | 2.7.7.9 | 1598_._332_._peg_._1609 | -
L-Arabitol:NADP+ 1-oxidoreductase | NADP + L-Lyxitol <-> NADPH + H+ + L-Arabinose | cytosol | 1.1.1.21 | 1598_._332_._peg_._1184 or 1598_._332_._peg_._1654 or 1598_._332_._peg_._1950 or 1598_._332_._peg_._2009 or 1598_._332_._peg_._490 | -
L-Arabinose aldose-ketose-isomerase | L-Arabinose <-> L-Ribulose | cytosol | 5.3.1.4 | 1598_._332_._peg_._2007 | -
ATP:L-ribulose 5-phosphotransferase | ATP + L-Ribulose <-> ADP + H+ + L-ribulose-5-phosphate | cytosol | 2.7.1.16 | 1598_._332_._peg_._2005 | -
L-ribulose-5-phosphate 3-epimerase | L-ribulose-5-phosphate <-> L-Xylulose 5-phosphate | cytosol | 5.-.-.-, 5.1.3.1, 5.1.3.22 | 1598_._332_._peg_._1463 | -
L-xylulose 1-phosphate glycolaldehyde-lyase (glycerone-phosphate-forming) | L-Xylulose 1-phosphate <-> Glycerone-phosphate + Glycolaldehyde | cytosol | 4.1.2.19 | 1598_._332_._peg_._2260 | -